One subsystem of 2702.151 (emmamglass/bacterialvaginosis_interactions), a genome-scale metabolic model of Gardnerella vaginalis: 13 reactions and 17 genes.
The model file names no subsystems; reactions are grouped by the subsystem or pathway that their identifiers have in BiGG, VMH, KEGG or MetaCyc, so a group may be only a fragment of its pathway.
Gene identifiers with a prefix, such as mbj:KQ51_01759, appear to be sequence matches in KEGG and can belong to other species.

reaction | equation | compartment | EC | gene rule | PMID
Ribokinase | ATP + D-Ribose <=> ADP + ribose-5-phosphate + H+ | cytosol | 2.7.1.15 | mbj:KQ51_01759 or phau:PH4a_17015 or gva:HMPREF0424_1334 or svi:Svir_18020 | -
5-phosphoribose pyrophosphorylase | ATP + ribose-5-phosphate <=> AMP + H+ + PRPP | cytosol | 2.7.6.1 | gva:HMPREF0424_1175 or gva:HMPREF0424_1015 | -
5-phosphoribose isomerase | ribose-5-phosphate <=> D-Ribulose5-phosphate | cytosol | 5.3.1.6 | gva:HMPREF0424_0296 | -
Phosphogluconate Dehydrogenase (Decarboxylating) | 6-Phospho-D-gluconate + NADP <=> D-Ribulose5-phosphate + NADPH + CO2 | cytosol | 1.1.1.351, 1.1.1.44 | gva:HMPREF0424_0180 or snu:SPNA45_01674 | -
Erythrose-4-Phosphate Epimerase | D-Ribulose5-phosphate <=> D-Xylulose5-phosphate | cytosol | 5.1.3.1 | gva:HMPREF0424_0803 | -
Transketolase | D-Xylulose5-phosphate + alpha-D-Ribose 5-phosphate <=> Glyceraldehyde3-phosphate + Sedoheptulose7-phosphate | cytosol | 2.2.1.1 | gva:HMPREF0424_0902 | -
Transaldolase | Glyceraldehyde3-phosphate + Sedoheptulose7-phosphate <=> D-fructose-6-phosphate + D-Erythrose4-phosphate | cytosol | 2.2.1.2 | gva:HMPREF0424_0903 | -
D-Fructose 6-phosphate:D-glyceraldehyde-3-phosphate glycolaldehyde transferase | D-Xylulose5-phosphate + D-Erythrose4-phosphate <=> Glyceraldehyde3-phosphate + 6-O-phosphonato-beta-D-fructofuranose | cytosol | 2.2.1.1 | gva:HMPREF0424_0902 | -
D-Xylulose 5-Phosphate D-Glyceraldehyde-3-Phosphate-Lyase (Adding Phosphate; Acetyl-Phosphate-Forming) | Phosphate + D-Xylulose5-phosphate => H2O + Glyceraldehyde3-phosphate + Acetylphosphate | cytosol | 4.1.2.22, 4.1.2.9 | gvg:HMPREF0421_20576 | -
Deoxyribokinase | deoxyribose-5-phosphate + ADP + H+ <=> Thyminose + ATP | cytosol | 2.7.1.15 | mbj:KQ51_01759 or phau:PH4a_17015 or gva:HMPREF0424_1334 or svi:Svir_18020 | -
6-phosphoglucose dehydrogenase | NADP + beta-D-Glucose 6-phosphate <=> 6-phospho-D-glucono-1-5-lactone + NADPH + H+ | cytosol | 1.1.1.49 | gva:HMPREF0424_0185 | -
6-Phosphogluconolactonase | H2O + 6-phospho-D-glucono-1-5-lactone <=> H+ + 6-Phospho-D-gluconate | cytosol | 3.1.1.31 | gva:HMPREF0424_0183 | -
Phosphoglucomutase | Ribose 1-phosphate <=> alpha-D-Ribose 5-phosphate | cytosol | 5.4.2.2, 5.4.2.7 | stur:STURON_00823 or gvg:HMPREF0421_20388 | -

Subsystem: Pentose phosphate pathway